Oscillatoria-nigro-viridis (paromita98/RECONSTRUCTION-OF-GENOME-SCALE-METABOLIC-MODEL): stearate biosynthesis I (animals and fungi)
Organism: an organism or community that the file does not name
47 reactions.

- ATP + CoA + Butyrate => PPi + H+ + AMP + Butyryl-CoA in the cytosol. Butanoate:CoA ligase (AMP-forming) (EC 6.2.1.3), no gene assigned. KEGG R01176; MetaNetX MNXR106852.
- ATP + CoA + fa1 => PPi + AMP + fa1coa in the cytosol. FACOAL140(ISO) (EC 6.2.1.3), no gene assigned.
- ATP + CoA + fa4 => PPi + AMP + fa4coa in the cytosol. FACOAL150(anteiso) (EC 6.2.1.3), no gene assigned.
- ATP + CoA + fa3 => PPi + AMP + fa3coa in the cytosol. FACOAL150(ISO) (EC 6.2.1.3), no gene assigned.
- ATP + CoA + fa6 => PPi + AMP + fa6coa in the cytosol. FACOAL160(ISO) (EC 6.2.1.3), no gene assigned.
- ATP + CoA + fa12 => PPi + AMP + fa12coa in the cytosol. FACOAL170(anteiso) (EC 6.2.1.3), no gene assigned.
- ATP + CoA + fa11 => PPi + AMP + fa11coa in the cytosol. FACOAL170(ISO) (EC 6.2.1.3), no gene assigned.
- ATP [cytosol] + CoA [cytosol] + H+ [extracellular space] + Decanoate [extracellular space] => PPi [cytosol] + 2 H+ [cytosol] + AMP [cytosol] + Decanoyl-CoA [cytosol]. fatty-acid-CoA ligase (decanoate transport via vectoral Co-A coupling) (EC 6.2.1.3), no gene assigned.
- H2O + Decanoyl-CoA => H+ + CoA + Decanoate in the cytosol. decanoyl-CoA hydrolase (EC 3.1.2.2), no gene assigned. MetaNetX MNXR122908.
- ATP + CoA + Decanoate => PPi + H+ + AMP + Decanoyl-CoA in the cytosol. fatty-acid--CoA ligase (decanoate), peroxisomal (EC 6.2.1.3), no gene assigned. MetaNetX MNXR118203.
- ATP [cytosol] + CoA [cytosol] + H+ [extracellular space] + ddca [extracellular space] => PPi [cytosol] + 2 H+ [cytosol] + AMP [cytosol] + Lauroyl-CoA [cytosol]. fatty-acid-CoA ligase (dodecanoate transport via vectoral Co-A coupling) (EC 6.2.1.3), no gene assigned.
- H2O + Lauroyl-CoA => H+ + CoA + ddca in the cytosol. lauroyl-CoA hydrolase (EC 3.1.2.2), no gene assigned. MetaNetX MNXR122907.
- ATP + CoA + ddca => PPi + H+ + AMP + Lauroyl-CoA in the cytosol. acyl-coenzyme A ligase (EC 6.2.1.3), no gene assigned. MetaNetX MNXR120051.
- ATP [cytosol] + CoA [cytosol] + H+ [extracellular space] + Myristic acid [extracellular space] => PPi [cytosol] + 2 H+ [cytosol] + AMP [cytosol] + Myristoyl-CoA [cytosol]. fatty-acid-CoA ligase (tetradecanoate transport via vectoral Co-A coupling) (EC 6.2.1.3), no gene assigned.
- H2O + Myristoyl-CoA => H+ + CoA + Myristic acid in the cytosol. myristoyl-CoA hydrolase (EC 3.1.2.2), no gene assigned. MetaNetX MNXR122906.
- ATP + CoA + Myristic acid => PPi + H+ + AMP + Myristoyl-CoA in the cytosol. acyl-coenzyme A ligase (EC 6.2.1.3), no gene assigned.
- ATP [cytosol] + CoA [cytosol] + H+ [extracellular space] + tetradecenoate [extracellular space] => PPi [cytosol] + H+ [cytosol] + AMP [cytosol] + Tetradecenoyl-CoA [cytosol]. fatty-acid-CoA ligase (tetradecenoate transport via vectoral Co-A coupling) (EC 6.2.1.3), no gene assigned.
- ATP [cytosol] + CoA [cytosol] + H+ [extracellular space] + Palmitate [extracellular space] => PPi [cytosol] + 2 H+ [cytosol] + AMP [cytosol] + Palmitoyl-CoA [cytosol]. fatty-acid-CoA ligase (hexadecanoate transport via vectoral Co-A coupling) (EC 6.2.1.3), no gene assigned.
- H2O + Palmitoyl-CoA => H+ + CoA + Palmitate in the cytosol. Palmitoyl-CoA hydrolase (EC 3.1.2.2), no gene assigned. KEGG R01274; MetaNetX MNXR99131.
- ATP + CoA + Palmitate => PPi + H+ + AMP + Palmitoyl-CoA in the cytosol. Palmitate:CoA ligase (AMP-forming) (EC 6.2.1.3), no gene assigned. KEGG R01280; MetaNetX MNXR99153.
- ATP [cytosol] + CoA [cytosol] + H+ [extracellular space] + hexadecenoate [extracellular space] => PPi [cytosol] + H+ [cytosol] + AMP [cytosol] + Hexadecenoyl-CoA [cytosol]. fatty-acid-CoA ligase (hexadecenoate transport via vectoral Co-A coupling) (EC 6.2.1.3), no gene assigned.
- ATP [cytosol] + CoA [cytosol] + H+ [extracellular space] + ocdca [extracellular space] => PPi [cytosol] + 2 H+ [cytosol] + AMP [cytosol] + strcoa [cytosol]. fatty-acid-CoA ligase (octadecanoate transport via vectoral Co-A coupling) (EC 6.2.1.3), no gene assigned.
- H2O + strcoa => H+ + CoA + ocdca in the cytosol. Stearoyl-CoA hydrolase (EC 3.1.2.2), no gene assigned. KEGG R08174; MetaNetX MNXR99133.
- ATP + CoA + ocdca => PPi + H+ + AMP + strcoa in the cytosol. acyl-coenzyme A ligase (EC 6.2.1.3), no gene assigned. MetaNetX MNXR99164.
- ATP [cytosol] + CoA [cytosol] + H+ [extracellular space] + octadecenoate [extracellular space] => PPi [cytosol] + H+ [cytosol] + AMP [cytosol] + Octadecenoyl-CoA [cytosol]. fatty-acid-CoA ligase (octadecenoate transport via vectoral Co-A coupling) (EC 6.2.1.3), no gene assigned.
- ATP [cytosol] + CoA [cytosol] + H+ [extracellular space] + Hexanoate [extracellular space] => PPi [cytosol] + 2 H+ [cytosol] + AMP [cytosol] + Hexanoyl-CoA [cytosol]. fatty-acid-CoA ligase (hexanoate transport via vectoral Co-A coupling) (EC 6.2.1.3), no gene assigned.
- ATP [cytosol] + CoA [cytosol] + H+ [extracellular space] + octanoate [extracellular space] => PPi [cytosol] + 2 H+ [cytosol] + AMP [cytosol] + Octanoyl-CoA [cytosol]. fatty-acid-CoA ligase (octanoate transport via vectoral Co-A coupling) (EC 6.2.1.3), no gene assigned.
- ATP + CoA + octanoate => PPi + H+ + AMP + Octanoyl-CoA in the cytosol. octanoyl-CoA ligase (EC 6.2.1.3), no gene assigned. MetaNetX MNXR99205.
- ATP + CoA + octadecynoate => PPi + AMP + Octadecynoyl-CoA in the cytosol. fatty-acid--CoA ligase (octadecynoate) (EC 6.2.1.3), no gene assigned.
- ATP + CoA + Fatty acid (Iso-C16:1) <=> PPi + H+ + AMP + Iso-C16:1 CoA in the cytosol. fatty-acid--CoA ligase (Iso-C16:1) (EC 6.2.1.3), no gene assigned.
- ATP + CoA + Fatty acid (Anteiso-C17:1) <=> PPi + H+ + AMP + Anteiso-C17:1 CoA in the cytosol. fatty-acid--CoA ligase (anteiso-C17:1) (EC 6.2.1.3), no gene assigned.
- ATP + CoA + Fatty acid (Iso-C17:1) <=> PPi + H+ + AMP + Iso-C17:1 CoA in the cytosol. fatty-acid--CoA ligase (Iso-C17:1) (EC 6.2.1.3), no gene assigned.
- ATP + CoA + fa1 => PPi + AMP + Iso-C14:0 CoA in the cytosol. fatty-acid--CoA ligase (Iso-C14:0) (EC 6.2.1.3), no gene assigned.
- ATP + CoA + fa4 => PPi + AMP + Anteiso-C15:0 CoA in the cytosol. fatty-acid--CoA ligase (anteiso-C15:0) (EC 6.2.1.3), no gene assigned.
- ATP + CoA + fa3 => PPi + AMP + Iso-C15:0 CoA in the cytosol. fatty-acid--CoA ligase (Iso-C15:0) (EC 6.2.1.3), no gene assigned.
- ATP + CoA + fa6 => PPi + AMP + Iso-C16:0 CoA in the cytosol. fatty-acid--CoA ligase (Iso-C16:0) (EC 6.2.1.3), no gene assigned.
- ATP + CoA + fa11 => PPi + AMP + Iso-C17:0 CoA in the cytosol. fatty-acid--CoA ligase (Iso-C17:0) (EC 6.2.1.3), no gene assigned.
- H2O + Icosanoyl-CoA => 2 H+ + CoA + Arachidic acid in the cytosol. Icosanoyl-CoA hydrolase (EC 3.1.2.2), no gene assigned. KEGG R08175; MetaNetX MNXR111749.
- H2O + Oleoyl-CoA => H+ + CoA + Oleate in the cytosol. Oleoyl-CoA hydrolase (EC 3.1.2.2), no gene assigned. KEGG R08176; MetaNetX MNXR111750.
- ATP + CoA + Oleate => PPi + H+ + AMP + cis-octadec-9-enoyl-coa in the cytosol. acyl coa transferase (c18:1(c9)) (EC 6.2.1.3), no gene assigned. MetaNetX MNXR122919.
- H2O + Linoleoyl-CoA => 2 H+ + CoA + Linoleate in the cytosol. Linoleoyl-CoA hydrolase (EC 3.1.2.2), no gene assigned. KEGG R08177; MetaNetX MNXR99136.
- H2O + alpha-Linolenoyl-CoA => 2 H+ + CoA + Linolenate in the cytosol. rxn11713 (EC 3.1.2.2), no gene assigned. KEGG R08178; MetaNetX MNXR99138.
- H2O + (5Z,8Z,11Z,14Z,17Z)-Icosapentaenoyl-CoA => 2 H+ + CoA + Eicosapentaenoic acid in the cytosol. rxn11714 (EC 3.1.2.2), no gene assigned. KEGG R08179; MetaNetX MNXR111751.
- H2O + (4Z,7Z,10Z,13Z,16Z,19Z)-Docosahexaenoyl-CoA => 2 H+ + CoA + Docosahexaenoic acid in the cytosol. rxn11715 (EC 3.1.2.2), no gene assigned. KEGG R08180; MetaNetX MNXR111752.
- H2O + gamma-Linolenoyl-CoA => 2 H+ + CoA + Gamolenic acid in the cytosol. rxn11716 (EC 3.1.2.2), no gene assigned. KEGG R08181; MetaNetX MNXR111753.
- H2O + 8,11,14-Icosatrienoyl-CoA => 2 H+ + CoA + 8,11,14-Icosatrienoate in the cytosol. rxn11717 (EC 3.1.2.2), no gene assigned. KEGG R08182; MetaNetX MNXR111754.
- H2O + Arachidonyl-CoA => 2 H+ + CoA + Arachidonate in the cytosol. rxn11718 (EC 3.1.2.2), no gene assigned. KEGG R08183; MetaNetX MNXR111755.